Cardiolipin Biosynthesis CL(i-13:0/a-17:0/i-13:0/i-14:0) (SMP0056044, PW056962)

Organism: Homo sapiens
Category: Disease

Description:
Cardiolipin (CL) is an important component of the inner mitochondrial membrane where it constitutes about 20% of the total lipid composition. It is essential for the optimal function of numerous enzymes that are involved in mitochondrial energy metabolism. (Wikipedia) Cardiolipin biosynthesis occurs mainly in the mitochondria, but there also exists an alternative synthesis route for CDP-diacylglycerol that takes place in the endoplasmic reticulum. This second route may supplement this pathway. All membrane-localized enzymes are coloured dark green in the image. First, dihydroxyacetone phosphate (or glycerone phosphate) from glycolysis is used by the cytosolic enzyme glycerol-3-phosphate dehydrogenase [NAD(+)] to synthesize sn-glycerol 3-phosphate. Second, the mitochondrial outer membrane enzyme glycerol-3-phosphate acyltransferase esterifies an acyl-group to the sn-1 position of sn-glycerol 3-phosphate to form 1-acyl-sn-glycerol 3-phosphate (lysophosphatidic acid or LPA). Third, the enzyme 1-acyl-sn-glycerol-3-phosphate acyltransferase converts LPA into phosphatidic acid (PA or 1,2-diacyl-sn-glycerol 3-phosphate) by esterifying an acyl-group to the sn-2 position of the glycerol backbone. PA is then transferred to the inner mitochondrial membrane to continue cardiolipin synthesis. Fourth, magnesium-dependent phosphatidate cytidylyltransferase catalyzes the conversion of PA into CDP-diacylglycerol. Fifth, CDP-diacylglycerol--glycerol-3-phosphate 3-phosphatidyltransferase synthesizes phosphatidylglycerophosphate (PGP). Sixth, phosphatidylglycerophosphatase and protein-tyrosine phosphatase dephosphorylates PGP to form phosphatidylglycerol (PG). Last, cardiolipin synthase catalyzes the synthesis of cardiolipin by transferring a phosphatidyl group from a second CDP-diacylglycerol to PG. It requires a divalent metal cation cofactor. Newly synthesized cardiolipins undergo remodeling, a process carried out by the enzyme tafazzin. A mutated tafazzin gene disrupts this post-synthetic remodeling and causes Barth syndrome (BTHS), an X-linked human disease (PMID: 16973164). BTHS patients seem to lack acyl specificity and consequently, many potential cardiolipin species can exist (PMID: 16226238).

Reactions and transport:
1. NADH + Dihydroxyacetone phosphate + Hydrogen Ion => NAD + Glycerol 3-phosphate; catalysed by Glycerol-3-phosphate dehydrogenase [NAD(+)], cytoplasmic (GPD1)
2. Isotridecanoyl-CoA + Glycerol 3-phosphate => Coenzyme A + LPA(i-13:0/0:0); catalysed by Glycerol-3-phosphate acyltransferase 1, mitochondrial (GPAM)
3. Anteisoheptadecanoyl-CoA + LPA(i-13:0/0:0) => Coenzyme A + PA(i-13:0/a-17:0); catalysed by 1-acyl-sn-glycerol-3-phosphate acyltransferase epsilon (AGPAT5)
4. Cytidine triphosphate + PA(i-13:0/a-17:0) => CDP-DG(i-13:0/a-17:0) + Pyrophosphate; catalysed by Phosphatidate cytidylyltransferase 2 (CDS2); EC 2.7.7.41
5. CDP-DG(i-13:0/a-17:0) + Glycerol 3-phosphate => Cytidine monophosphate + PGP(i-13:0/a-17:0); catalysed by CDP-diacylglycerol--glycerol-3-phosphate 3-phosphatidyltransferase, mitochondrial (PGS1); EC 2.7.8.5
6. Water + PGP(i-13:0/a-17:0) => PG(i-13:0/a-17:0) + Phosphate; catalysed by Phosphatidylglycerophosphatase and protein-tyrosine phosphatase 1 (PTPMT1)
7. CDP-DG(i-13:0/i-14:0) + PG(i-13:0/a-17:0) => Cytidine monophosphate + CL(i-13:0/a-17:0/i-13:0/i-14:0); catalysed by Cardiolipin synthase (CRLS1)

Linked pathways:
Glycolysis via Dihydroxyacetone phosphate

Proteins:
Phosphatidate cytidylyltransferase 2 (CDS2, O95674); Cardiolipin synthase (CRLS1, Q9UJA2); CDP-diacylglycerol--glycerol-3-phosphate 3-phosphatidyltransferase, mitochondrial (PGS1, Q32NB8); Glycerol-3-phosphate acyltransferase 1, mitochondrial (GPAM, Q9HCL2); Glycerol-3-phosphate dehydrogenase [NAD(+)], cytoplasmic (GPD1, P21695); Phosphatidylglycerophosphatase and protein-tyrosine phosphatase 1 (PTPMT1, Q8WUK0); 1-acyl-sn-glycerol-3-phosphate acyltransferase epsilon (AGPAT5, Q9NUQ2)

Metabolites:
Anteisoheptadecanoyl-CoA; CDP-DG(i-13:0/a-17:0); CDP-DG(i-13:0/i-14:0); CL(i-13:0/a-17:0/i-13:0/i-14:0); Coenzyme A; Cytidine monophosphate; Cytidine triphosphate; Dihydroxyacetone phosphate; Glycerol 3-phosphate; Hydrogen Ion; Isotridecanoyl-CoA; LPA(i-13:0/0:0); NAD; NADH; PA(i-13:0/a-17:0); PG(i-13:0/a-17:0); PGP(i-13:0/a-17:0); Phosphate; Pyrophosphate; Water

References:
PMID 16678169, PMID 21173190, PMID 22409430, PMID 18238778, PMID 16460752, PMID 24549054, PMID 7772607, PMID 14702039, PMID 17974005